AGORA2 Escherichia coli O104 H4 str Ec11 4984: Fluorobenzoate degradation
Organism: Escherichia coli O104 H4 str Ec11 4984
3 reactions and 1 gene.

1. 3-fluorocyclohexadiene-cis,cis-1,2-diol-1-carboxylate:NAD+oxidoreductase (decarboxylating) (3FCHDCOR)
   3-Fluorocyclohexadiene-cis,cis-1,2-diol-1-carboxylate + NAD+ => 3-Fluorocatechol + CO2 + NADH  (cytosol)
   Genes: WP_000347664.1

2. 4-fluorocyclohexadiene-cis,cis-1,2-diol-1-carboxylate:NAD+oxidoreductase (decarboxylating) (4FCHDCOR)
   4-Fluorocyclohexadiene-cis,cis-1,2-diol-1-carboxylate + NAD+ <=> 4-Fluorocatechol + CO2 + NADH  (cytosol)
   Genes: WP_000347664.1

3. 5-Fluorocyclohexadiene-cis,cis-1,2-diol-1-carboxylate:NAD+oxidoreductase (decarboxylating) (5FCHDCOR)
   5-Fluorocyclohexadiene-cis,cis-1,2-diol-1-carboxylate + NAD+ <=> 4-Fluorocatechol + CO2 + NADH  (cytosol)
   Genes: WP_000347664.1